A KEGG organism pathway
Organism: Pelobacter propionicus (Prokaryotes > Bacteria > Thermodesulfobacteriota > Pelobacter) (part 1 of 2)
Genes are placed on KEGG's reference pathway by orthology. The organism may not use every step.

Reaction sequence 1
1. Malonyl-[acyl-carrier protein] => Malonyl-[acp] methyl ester. S-Adenosyl-L-methionine + Malonyl-[acyl-carrier protein] <=> S-Adenosyl-L-homocysteine + Malonyl-[acp] methyl ester (R09543, EC 2.1.1.197). Catalysed by malonyl-CoA O-methyltransferase: Ppro_2091.
2. Malonyl-[acp] methyl ester => 3-Ketoglutaryl-[acp] methyl ester. Malonyl-[acp] methyl ester + Malonyl-[acyl-carrier protein] <=> 3-Ketoglutaryl-[acp] methyl ester + CO2 + Acyl-carrier protein (R10115, EC 2.3.1.179). Catalysed by 3-oxoacyl-[acyl-carrier-protein] synthase II: Ppro_0907, Ppro_0917, Ppro_0926, Ppro_0927, Ppro_1746.
3. 3-Ketoglutaryl-[acp] methyl ester => 3-Hydroxyglutaryl-[acp] methyl ester. 3-Ketoglutaryl-[acp] methyl ester + NADPH + H+ <=> 3-Hydroxyglutaryl-[acp] methyl ester + NADP+ (R10116, EC 1.1.1.100). Catalysed by 3-oxoacyl-[acyl-carrier protein] reductase: Ppro_0905, Ppro_1518, Ppro_1744.
4. 3-Hydroxyglutaryl-[acp] methyl ester => Enoylglutaryl-[acp] methyl ester. 3-Hydroxyglutaryl-[acp] methyl ester <=> Enoylglutaryl-[acp] methyl ester + H2O (R10117, EC 4.2.1.59). Catalysed by 3-hydroxyacyl-[acyl-carrier-protein] dehydratase: Ppro_0342, Ppro_3020.
5. Enoylglutaryl-[acp] methyl ester => Glutaryl-[acp] methyl ester. Enoylglutaryl-[acp] methyl ester + NADPH + H+ <=> Glutaryl-[acp] methyl ester + NADP+ (R10118, EC 1.3.1.10). Catalysed by enoyl-[acyl-carrier protein] reductase I: Ppro_2894.
6. Glutaryl-[acp] methyl ester => 3-Ketopimeloyl-[acp] methyl ester. Glutaryl-[acp] methyl ester + Malonyl-[acyl-carrier protein] <=> 3-Ketopimeloyl-[acp] methyl ester + CO2 + Acyl-carrier protein (R10119, EC 2.3.1.179). Catalysed by 3-oxoacyl-[acyl-carrier-protein] synthase II: Ppro_0907, Ppro_0917, Ppro_0926, Ppro_0927, Ppro_1746.
7. 3-Ketopimeloyl-[acp] methyl ester => 3-Hydroxypimeloyl-[acp] methyl ester. 3-Ketopimeloyl-[acp] methyl ester + NADPH + H+ <=> 3-Hydroxypimeloyl-[acp] methyl ester + NADP+ (R10120, EC 1.1.1.100). Catalysed by 3-oxoacyl-[acyl-carrier protein] reductase: Ppro_0905, Ppro_1518, Ppro_1744.
8. 3-Hydroxypimeloyl-[acp] methyl ester => Enoylpimeloyl-[acp] methyl ester. 3-Hydroxypimeloyl-[acp] methyl ester <=> Enoylpimeloyl-[acp] methyl ester + H2O (R10121, EC 4.2.1.59). Catalysed by 3-hydroxyacyl-[acyl-carrier-protein] dehydratase: Ppro_0342, Ppro_3020.
9. Enoylpimeloyl-[acp] methyl ester => Pimeloyl-[acyl-carrier protein] methyl ester. Enoylpimeloyl-[acp] methyl ester + NADPH + H+ <=> Pimeloyl-[acyl-carrier protein] methyl ester + NADP+ (R10122, EC 1.3.1.10). Catalysed by enoyl-[acyl-carrier protein] reductase I: Ppro_2894.
10. Pimeloyl-[acyl-carrier protein] methyl ester => Pimeloyl-[acyl-carrier protein]. Pimeloyl-[acyl-carrier protein] methyl ester + H2O <=> Pimeloyl-[acyl-carrier protein] + Methanol (R09725, EC 3.1.1.85). Catalysed by pimeloyl-[acyl-carrier protein] methyl ester esterase: Ppro_2092.

Reaction sequence 2
1. L-Glutamyl-tRNA(Glu) => (S)-4-Amino-5-oxopentanoate. L-Glutamyl-tRNA(Glu) + NADPH + H+ <=> (S)-4-Amino-5-oxopentanoate + tRNA(Glu) + NADP+ (R04109, EC 1.2.1.70). Catalysed by glutamyl-tRNA reductase: Ppro_3377.
2. (S)-4-Amino-5-oxopentanoate => 5-Aminolevulinate. 5-Aminolevulinate <=> (S)-4-Amino-5-oxopentanoate (R02272, EC 5.4.3.8). Catalysed by glutamate-1-semialdehyde 2,1-aminomutase: Ppro_2666.
3. 5-Aminolevulinate => Porphobilinogen. 2 5-Aminolevulinate <=> Porphobilinogen + 2 H2O (R00036, EC 4.2.1.24). Catalysed by porphobilinogen synthase: Ppro_0442.
4. Porphobilinogen => Hydroxymethylbilane. 4 Porphobilinogen + H2O <=> Hydroxymethylbilane + 4 Ammonia (R00084, EC 2.5.1.61). Catalysed by hydroxymethylbilane synthase: Ppro_3375.
5. Hydroxymethylbilane => Uroporphyrinogen III. Hydroxymethylbilane <=> Uroporphyrinogen III + H2O (R03165, EC 4.2.1.75). Catalysed by uroporphyrinogen III methyltransferase / synthase: Ppro_3374.
6. Uroporphyrinogen III => Precorrin 2. 2 S-Adenosyl-L-methionine + Uroporphyrinogen III <=> 2 S-Adenosyl-L-homocysteine + Precorrin 2 (R03194, EC 2.1.1.107). Catalysed by uroporphyrinogen III methyltransferase / synthase: Ppro_3374.
7. Precorrin 2 => Sirohydrochlorin. Precorrin 2 + NAD+ <=> Sirohydrochlorin + NADH + H+ (R03947, EC 1.3.1.76). Catalysed by precorrin-2 dehydrogenase: Ppro_3379.
8. Sirohydrochlorin => Siroheme. Siroheme + 2 H+ <=> Fe2+ + Sirohydrochlorin (R02864, EC 4.99.1.4). Catalysed by sirohydrochlorin ferrochelatase: Ppro_1268, Ppro_1299.

Reaction sequence 3
1. L-Aspartate => Iminoaspartate. L-Aspartate + Oxygen <=> Iminoaspartate + Hydrogen peroxide (R00481, EC 1.4.3.16). Catalysed by L-aspartate oxidase: Ppro_1736.
2. Iminoaspartate => Quinolinate. Quinolinate + 2 H2O + Orthophosphate <=> Iminoaspartate + Glycerone phosphate (R04292, EC 2.5.1.72). Catalysed by quinolinate synthase: Ppro_3573.
3. Quinolinate => Nicotinate D-ribonucleotide. Nicotinate D-ribonucleotide + Diphosphate + CO2 <=> Quinolinate + 5-Phospho-alpha-D-ribose 1-diphosphate (R03348, EC 2.4.2.19). Catalysed by nicotinate-nucleotide pyrophosphorylase (carboxylating): Ppro_0653.
4. Nicotinate D-ribonucleotide => Deamino-NAD+. ATP + Nicotinate D-ribonucleotide <=> Diphosphate + Deamino-NAD+ (R03005, EC 2.7.7.18). Catalysed by nicotinate-nucleotide adenylyltransferase: Ppro_3614.
5. Deamino-NAD+ => NAD+. ATP + Deamino-NAD+ + Ammonia <=> AMP + Diphosphate + NAD+ (R00189, EC 6.3.1.5). Catalysed by NAD+ synthase: Ppro_2868. Alternatively: ATP + Deamino-NAD+ + L-Glutamine + H2O <=> AMP + Diphosphate + NAD+ + L-Glutamate (R00257, EC 6.3.5.1). Catalysed by NAD+ synthase (glutamine-hydrolysing): Ppro_2164.

Reaction sequence 4
1. Chorismate => 3-[(1-Carboxyvinyl)oxy]benzoate. Chorismate <=> 3-[(1-Carboxyvinyl)oxy]benzoate + H2O (R10666, EC 4.2.1.151). Catalysed by chorismate dehydratase: Ppro_2019.
2. 3-[(1-Carboxyvinyl)oxy]benzoate => 6-Amino-6-deoxyfutalosine. S-Adenosyl-L-methionine + 3-[(1-Carboxyvinyl)oxy]benzoate + H2O <=> 6-Amino-6-deoxyfutalosine + L-Methionine + HCO3- (R10667, EC 2.5.1.120). Catalysed by aminodeoxyfutalosine synthase: Ppro_3578.
3. 6-Amino-6-deoxyfutalosine => Futalosine. 6-Amino-6-deoxyfutalosine + H2O <=> Futalosine + Ammonia (R10695, EC 3.5.4.40). Catalysed by aminodeoxyfutalosine deaminase: Ppro_3409.
4. Futalosine => Dehypoxanthine futalosine. Futalosine + H2O <=> Dehypoxanthine futalosine + Hypoxanthine (R08587, EC 3.2.2.26). Catalysed by futalosine hydrolase: Ppro_3274.
5. Dehypoxanthine futalosine => Cyclic dehypoxanthine futalosine. Dehypoxanthine futalosine + S-Adenosyl-L-methionine <=> Cyclic dehypoxanthine futalosine + 5'-Deoxyadenosine + L-Methionine (R08588, EC 1.21.98.1). Catalysed by cyclic dehypoxanthinyl futalosine synthase: Ppro_3618.
6. Cyclic dehypoxanthine futalosine => 1,4-Dihydroxy-6-naphthoate. Cyclic dehypoxanthine futalosine <=> 1,4-Dihydroxy-6-naphthoate + Glycerone (R08589, EC 4.1.99.29). Catalysed by 5,8-dihydroxy-2-naphthoate synthase: Ppro_3279.

Reaction sequence 5
1. UMP <=> UDP. ATP + UMP <=> ADP + UDP (R00158, EC 2.7.4.22). Catalysed by uridylate kinase: Ppro_2046.
2. UDP <=> UTP. ATP + UDP <=> ADP + UTP (R00156, EC 2.7.4.6). Catalysed by nucleoside-diphosphate kinase: Ppro_3244.
3. UTP => CTP. ATP + UTP + Ammonia <=> ADP + Orthophosphate + CTP (R00571, EC 6.3.4.2). Catalysed by CTP synthase: Ppro_1614. Alternatively: ATP + UTP + L-Glutamine + H2O <=> ADP + Orthophosphate + CTP + L-Glutamate (R00573, EC 6.3.4.2). Catalysed by CTP synthase: Ppro_1614.
4. CTP <=> CDP. ATP + CDP <=> ADP + CTP (R00570, EC 2.7.4.6). Catalysed by nucleoside-diphosphate kinase: Ppro_3244.

Reaction sequence 6
1. L-Valine <=> 3-Methyl-2-oxobutanoic acid. L-Valine + 2-Oxoglutarate <=> 3-Methyl-2-oxobutanoic acid + L-Glutamate (R01214, EC 2.6.1.42). Catalysed by branched-chain amino acid aminotransferase: Ppro_1335.
2. 3-Methyl-2-oxobutanoic acid => 2-Dehydropantoate. 5,10-Methylenetetrahydrofolate + 3-Methyl-2-oxobutanoic acid + H2O <=> Tetrahydrofolate + 2-Dehydropantoate (R01226, EC 2.1.2.11). Catalysed by 3-methyl-2-oxobutanoate hydroxymethyltransferase: Ppro_3536.
3. 2-Dehydropantoate => (R)-Pantoate. (R)-Pantoate + NADP+ <=> 2-Dehydropantoate + NADPH + H+ (R02472, EC 1.1.1.169). Catalysed by 2-dehydropantoate 2-reductase: Ppro_2669.
4. New starting compound: L-Aspartate => beta-Alanine. L-Aspartate <=> beta-Alanine + CO2 (R00489, EC 4.1.1.11). Catalysed by aspartate 1-decarboxylase: Ppro_3533.
5. (R)-Pantoate + beta-Alanine => Pantothenate. ATP + (R)-Pantoate + beta-Alanine <=> AMP + Diphosphate + Pantothenate (R02473, EC 6.3.2.1). Catalysed by pantoate--beta-alanine ligase: Ppro_3535.

Reaction sequence 7
1. Pantothenate => D-4'-Phosphopantothenate. ATP + Pantothenate <=> ADP + D-4'-Phosphopantothenate (R03018, EC 2.7.1.33). Catalysed by type III pantothenate kinase: Ppro_0655.
2. D-4'-Phosphopantothenate => (R)-4'-Phosphopantothenoyl-L-cysteine. CTP + D-4'-Phosphopantothenate + L-Cysteine <=> CMP + Diphosphate + (R)-4'-Phosphopantothenoyl-L-cysteine (R04231, EC 6.3.2.5). Catalysed by phosphopantothenoylcysteine decarboxylase / phosphopantothenate---cysteine ligase: Ppro_0088.
3. (R)-4'-Phosphopantothenoyl-L-cysteine => Pantetheine 4'-phosphate. (R)-4'-Phosphopantothenoyl-L-cysteine <=> Pantetheine 4'-phosphate + CO2 (R03269, EC 4.1.1.36). Catalysed by phosphopantothenoylcysteine decarboxylase / phosphopantothenate---cysteine ligase: Ppro_0088.
4. Pantetheine 4'-phosphate => Dephospho-CoA. ATP + Pantetheine 4'-phosphate <=> Diphosphate + Dephospho-CoA (R03035, EC 2.7.7.3). Catalysed by pantetheine-phosphate adenylyltransferase: Ppro_2190.
5. Dephospho-CoA => CoA. ATP + Dephospho-CoA <=> ADP + CoA (R00130, EC 2.7.1.24). Catalysed by dephospho-CoA kinase: Ppro_2356.

Reaction sequence 8
1. Pimeloyl-[acyl-carrier protein] => 8-Amino-7-oxononanoate. Pimeloyl-[acyl-carrier protein] + L-Alanine <=> 8-Amino-7-oxononanoate + Acyl-carrier protein + CO2 (R10124, EC 2.3.1.47). Catalysed by 8-amino-7-oxononanoate synthase: Ppro_2093, Ppro_2767.
2. New starting compound: Pimeloyl-CoA => 8-Amino-7-oxononanoate. Pimeloyl-CoA + L-Alanine <=> 8-Amino-7-oxononanoate + CoA + CO2 (R03210, EC 2.3.1.47). Catalysed by 8-amino-7-oxononanoate synthase: Ppro_2093, Ppro_2767.
3. 8-Amino-7-oxononanoate => 7,8-Diaminononanoate. S-Adenosyl-L-methionine + 8-Amino-7-oxononanoate <=> S-Adenosyl-4-methylthio-2-oxobutanoate + 7,8-Diaminononanoate (R03231, EC 2.6.1.62). Catalysed by adenosylmethionine---8-amino-7-oxononanoate aminotransferase: Ppro_1177.
4. 7,8-Diaminononanoate => Dethiobiotin. ATP + 7,8-Diaminononanoate + CO2 <=> ADP + Orthophosphate + Dethiobiotin (R03182, EC 6.3.3.3). Catalysed by dethiobiotin synthetase: Ppro_1176.
5. Dethiobiotin => Biotin. Dethiobiotin + Sulfur donor + 2 S-Adenosyl-L-methionine + 2 e- + 2 H+ <=> Biotin + 2 L-Methionine + 2 5'-Deoxyadenosine (R01078, EC 2.8.1.6). Catalysed by biotin synthase: Ppro_1175, Ppro_1491.

Reaction sequence 9
1. IMP => N6-(1,2-Dicarboxyethyl)-AMP. GTP + IMP + L-Aspartate <=> GDP + Orthophosphate + N6-(1,2-Dicarboxyethyl)-AMP (R01135, EC 6.3.4.4). Catalysed by adenylosuccinate synthase: Ppro_0518.
2. N6-(1,2-Dicarboxyethyl)-AMP => AMP. N6-(1,2-Dicarboxyethyl)-AMP <=> Fumarate + AMP (R01083, EC 4.3.2.2). Catalysed by adenylosuccinate lyase: Ppro_1145.
3. AMP => ADP. ATP + AMP <=> 2 ADP (R00127, EC 2.7.4.3). Catalysed by adenylate kinase: Ppro_0701.
4. ADP => ATP. ATP + NDP <=> ADP + Nucleoside triphosphate (R00331, EC 2.7.4.6). Catalysed by nucleoside-diphosphate kinase: Ppro_3244.

Reaction sequence 10
1. Octanoyl-[acp] => [Lipoyl-carrier protein E2]-N6-octanoyl-L-lysine. Octanoyl-[acp] + Lipoyl-carrier protein E2 <=> [Lipoyl-carrier protein E2]-N6-octanoyl-L-lysine + Acyl-carrier protein (R12427, EC 2.3.1.181). Catalysed by lipoyl(octanoyl) transferase: Ppro_1031.
2. [Lipoyl-carrier protein E2]-N6-octanoyl-L-lysine => Enzyme N6-(dihydrolipoyl)lysine. [Lipoyl-carrier protein E2]-N6-octanoyl-L-lysine + [Fe-S] cluster scaffold protein carrying a [4Fe-4S]2+ cluster + 2 S-Adenosyl-L-methionine + 2 Reduced [2Fe-2S] ferredoxin + 8 H+ <=> Enzyme N6-(dihydrolipoyl)lysine + [Fe-S] cluster scaffold protein + 2 Hydrogen sulfide + 4 Fe2+ + 2 L-Methionine + 2 5'-Deoxyadenosine + 2 Oxidized [2Fe-2S] ferredoxin (R12423, EC 2.8.1.8). Catalysed by lipoyl synthase: Ppro_1029, Ppro_2239.
3. From the substrate of step 1: Octanoyl-[acp] => [Glycine cleavage system H]-N6-octanoyl-L-lysine. Octanoyl-[acp] + Glycine cleavage system H <=> [Glycine cleavage system H]-N6-octanoyl-L-lysine + Acyl-carrier protein (R12428, EC 2.3.1.181). Catalysed by lipoyl(octanoyl) transferase: Ppro_1031; lipoyl(octanoyl) transferase: Ppro_2238.
4. [Glycine cleavage system H]-N6-octanoyl-L-lysine => Dihydrolipoylprotein. [Glycine cleavage system H]-N6-octanoyl-L-lysine + [Fe-S] cluster scaffold protein carrying a [4Fe-4S]2+ cluster + 2 S-Adenosyl-L-methionine + 2 Reduced [2Fe-2S] ferredoxin + 8 H+ <=> Dihydrolipoylprotein + [Fe-S] cluster scaffold protein + 2 Hydrogen sulfide + 4 Fe2+ + 2 L-Methionine + 2 5'-Deoxyadenosine + 2 Oxidized [2Fe-2S] ferredoxin (R12424, EC 2.8.1.8). Catalysed by lipoyl synthase: Ppro_1029, Ppro_2239.

Reaction sequence 11 (genes listed for only part of it)
1. Uroporphyrinogen III => Precorrin 2. Reaction R03194 (Ppro_3374), as in step 6 of reaction sequence 2.
2. Precorrin 2 => Sirohydrochlorin. Reaction R03947 (Ppro_3379), as in step 7 of reaction sequence 2.
3. Sirohydrochlorin => Cobalt-sirohydrochlorin. Reaction R05807. No gene is listed for this step.
4. Cobalt-sirohydrochlorin => Cobalt-factor III. Cobalt-sirohydrochlorin + S-Adenosyl-L-methionine <=> Cobalt-factor III + S-Adenosyl-L-homocysteine (R05808, EC 2.1.1.151). Catalysed by precorrin-2/cobalt-factor-2 C20-methyltransferase: Ppro_3502.
5. Cobalt-factor III => Cobalt-precorrin 4. Reaction R11580. No gene is listed for this step.
6. Cobalt-precorrin 4 => Cobalt-precorrin 5A. Cobalt-precorrin 4 + S-Adenosyl-L-methionine <=> Cobalt-precorrin 5A + S-Adenosyl-L-homocysteine (R05810, EC 2.1.1.271). Catalysed by precorrin-4/cobalt-precorrin-4 C11-methyltransferase: Ppro_1250, Ppro_3231.
7. Cobalt-precorrin 5A => Cobalt-precorrin 5B. Cobalt-precorrin 5A + H2O <=> Cobalt-precorrin 5B + Acetaldehyde (R07772, EC 3.7.1.12). Catalysed by cobalt-precorrin 5A hydrolase: Ppro_3230.
8. Cobalt-precorrin 5B => Cobalt-precorrin 6. Cobalt-precorrin 5B + S-Adenosyl-L-methionine <=> Cobalt-precorrin 6 + S-Adenosyl-L-homocysteine (R07773, EC 2.1.1.195). Catalysed by cobalt-precorrin-5B (C1)-methyltransferase: Ppro_1297.
9. Cobalt-precorrin 6 => Cobalt-dihydro-precorrin 6. Reaction R05812. No gene is listed for this step.
10. Cobalt-dihydro-precorrin 6 => Cobalt-precorrin 7. Cobalt-dihydro-precorrin 6 + S-Adenosyl-L-methionine <=> Cobalt-precorrin 7 + S-Adenosyl-L-homocysteine + CO2 (R07774, EC 2.1.1.196). Catalysed by precorrin-6B C5,15-methyltransferase / cobalt-precorrin-6B C5,C15-methyltransferase: Ppro_3503.
11. Cobalt-precorrin 7 => Cobalt-precorrin 8. Cobalt-precorrin 7 + S-Adenosyl-L-methionine <=> Cobalt-precorrin 8 + S-Adenosyl-L-homocysteine (R07775, EC 2.1.1.289). Catalysed by precorrin-6B C5,15-methyltransferase / cobalt-precorrin-6B C5,C15-methyltransferase: Ppro_3503.
12. Cobalt-precorrin 8 <=> Cobyrinate (R05814, EC 5.4.99.60). Catalysed by precorrin-8X/cobalt-precorrin-8 methylmutase: Ppro_1269, Ppro_1298.
13. Cobyrinate => Cob(II)yrinate a,c diamide. Cobyrinate + 2 L-Glutamine + 2 ATP + 2 H2O <=> Cob(II)yrinate a,c diamide + 2 L-Glutamate + 2 ADP + 2 Orthophosphate (R05815, EC 6.3.5.11). Catalysed by cobyrinic acid a,c-diamide synthase: Ppro_2890.

Reaction sequence 12 (genes listed for only part of it)
1. L-Glutamate => L-Glutamyl-tRNA(Glu). tRNA(Glu) + L-Glutamate + ATP <=> L-Glutamyl-tRNA(Glu) + Diphosphate + AMP (R05578, EC 6.1.1.17). Catalysed by glutamyl-tRNA synthetase: Ppro_3484.
2. L-Glutamyl-tRNA(Glu) => (S)-4-Amino-5-oxopentanoate. Reaction R04109 (Ppro_3377), as in step 1 of reaction sequence 2.
3. (S)-4-Amino-5-oxopentanoate => 5-Aminolevulinate. Reaction R02272 (Ppro_2666), as in step 2 of reaction sequence 2.
4. 5-Aminolevulinate => Porphobilinogen. Reaction R00036 (Ppro_0442), as in step 3 of reaction sequence 2.
5. Porphobilinogen => Hydroxymethylbilane. Reaction R00084 (Ppro_3375), as in step 4 of reaction sequence 2.
6. Hydroxymethylbilane => Uroporphyrinogen III. Reaction R03165 (Ppro_3374), as in step 5 of reaction sequence 2.
7. Uroporphyrinogen III => Coproporphyrinogen III. Uroporphyrinogen III <=> Coproporphyrinogen III + 4 CO2 (R03197, EC 4.1.1.37). Catalysed by uroporphyrinogen decarboxylase: Ppro_0619.
8. Coproporphyrinogen III => Protoporphyrinogen IX. Reaction R03220 or R06895. No gene is listed for this step.
9. Protoporphyrinogen IX => Protoporphyrin. Protoporphyrinogen IX + 3 Oxygen <=> Protoporphyrin + 3 Hydrogen peroxide (R03222, EC 1.3.3.4). Catalysed by protoporphyrinogen/coproporphyrinogen III oxidase: Ppro_0014.
10. Protoporphyrin => Heme. Protoporphyrin + Fe2+ <=> Heme + 2 H+ (R00310, EC 4.98.1.1). Catalysed by protoporphyrin/coproporphyrin ferrochelatase: Ppro_2715.

Reaction sequence 13 (genes listed for only part of it)
1. Cob(II)yrinate a,c diamide => Adenosyl cobyrinate a,c diamide. 2 ATP + 2 Cob(II)yrinate a,c diamide + [Reduced NADPH---hemoprotein reductase] <=> 2 Triphosphate + 2 Adenosyl cobyrinate a,c diamide + [Oxidized NADPH---hemoprotein reductase] (R12184, EC 2.5.1.17). Catalysed by cob(I)alamin adenosyltransferase: Ppro_0387, Ppro_1617.
2. Adenosyl cobyrinate a,c diamide => Adenosyl cobyrinate hexaamide. Adenosyl cobyrinate a,c diamide + 4 L-Glutamine + 4 ATP + 4 H2O <=> Adenosyl cobyrinate hexaamide + 4 L-Glutamate + 4 Orthophosphate + 4 ADP (R05225, EC 6.3.5.10). Catalysed by adenosylcobyric acid synthase: Ppro_0871.
3. Adenosyl cobyrinate hexaamide => Adenosyl cobinamide. ATP + Adenosyl cobyrinate hexaamide + (R)-1-Aminopropan-2-ol <=> ADP + Orthophosphate + Adenosyl cobinamide (R07302, EC 6.3.1.10). Catalysed by adenosylcobinamide-phosphate synthase: Ppro_0870.
4. Adenosyl cobinamide => Adenosyl cobinamide phosphate. Adenosyl cobinamide + ATP <=> Adenosyl cobinamide phosphate + ADP (R05221, EC 2.7.1.156). Catalysed by adenosylcobinamide kinase / adenosylcobinamide-phosphate guanylyltransferase: Ppro_2805. Alternatively: Adenosyl cobinamide + GTP <=> Adenosyl cobinamide phosphate + GDP (R06558, EC 2.7.1.156). Catalysed by adenosylcobinamide kinase / adenosylcobinamide-phosphate guanylyltransferase: Ppro_2805.
Alternative to steps 3-4: Adenosyl cobyrinate hexaamide => Adenosyl cobinamide phosphate. Adenosyl cobyrinate hexaamide + D-1-Aminopropan-2-ol O-phosphate + ATP <=> Adenosyl cobinamide phosphate + ADP + Orthophosphate (R06529, EC 6.3.1.10). Catalysed by adenosylcobinamide-phosphate synthase: Ppro_0870.
5. Adenosyl cobinamide phosphate => Adenosine-GDP-cobinamide. Adenosyl cobinamide phosphate + GTP <=> Adenosine-GDP-cobinamide + Diphosphate (R05222, EC 2.7.7.62). Catalysed by adenosylcobinamide kinase / adenosylcobinamide-phosphate guanylyltransferase: Ppro_2805.
6. New starting compound: Dimethylbenzimidazole => N1-(5-Phospho-alpha-D-ribosyl)-5,6-dimethylbenzimidazole. Nicotinate D-ribonucleotide + Dimethylbenzimidazole <=> Nicotinate + N1-(5-Phospho-alpha-D-ribosyl)-5,6-dimethylbenzimidazole + H+ (R04148, EC 2.4.2.21). Catalysed by nicotinate-nucleotide--dimethylbenzimidazole phosphoribosyltransferase: Ppro_2806.
7. N1-(5-Phospho-alpha-D-ribosyl)-5,6-dimethylbenzimidazole => alpha-Ribazole. Reaction R04594. No gene is listed for this step.
8. Adenosine-GDP-cobinamide + alpha-Ribazole => Cobamide coenzyme. Cobamide coenzyme + GMP <=> Adenosine-GDP-cobinamide + alpha-Ribazole (R05223, EC 2.7.8.26). Catalysed by adenosylcobinamide-GDP ribazoletransferase: Ppro_2807.

Reaction sequence 14
1. GTP => 2,5-Diamino-6-(5-phospho-D-ribosylamino)pyrimidin-4(3H)-one. GTP + 4 H2O <=> Formate + 2,5-Diamino-6-(5-phospho-D-ribosylamino)pyrimidin-4(3H)-one + 2 Orthophosphate (R00425, EC 3.5.4.25). Catalysed by 3,4-dihydroxy 2-butanone 4-phosphate synthase / GTP cyclohydrolase II: Ppro_1652.
2. 2,5-Diamino-6-(5-phospho-D-ribosylamino)pyrimidin-4(3H)-one => 5-Amino-6-(5'-phosphoribosylamino)uracil. 2,5-Diamino-6-(5-phospho-D-ribosylamino)pyrimidin-4(3H)-one + H2O <=> 5-Amino-6-(5'-phosphoribosylamino)uracil + Ammonia (R03459, EC 3.5.4.26). Catalysed by diaminohydroxyphosphoribosylaminopyrimidine deaminase / 5-amino-6-(5-phosphoribosylamino)uracil reductase: Ppro_1596.

Name of this pathway: Biosynthesis of cofactors - Pelobacter propionicus
KEGG pathway ppd01240
Class: Pathway map
